One subsystem of bin20.fa_assembly.RAST.mdl (vicru93/Community-scale-metabolic-modelling-in-AD), a genome-scale metabolic model of an organism or community that the file does not name: 3 reactions and 7 genes.
The model file names no subsystems; reactions are grouped by the subsystem or pathway that their identifiers have in BiGG, VMH, KEGG or MetaCyc, so a group may be only a fragment of its pathway.

reaction | equation | compartment | EC | gene rule | PMID
D-Mannose 6-phosphate 1,6-phosphomutase | D-mannose-6-phosphate <-> D-Mannose1-phosphate | cytosol | 5.4.2.8 | bin20.fa_assembly.RAST.CDS.234_mRNA and bin20.fa_assembly.RAST.CDS.894 and bin20.fa_assembly.RAST.CDS.894_mRNA and bin20.fa_assembly.RAST.CDS.234 | -
GTP:alpha-D-mannose-1-phosphate guanylyltransferase | GTP + D-Mannose1-phosphate -> PPi + GDP-mannose | cytosol | 2.7.7.13 | bin20.fa_assembly.RAST.CDS.2007 and bin20.fa_assembly.RAST.CDS.1447_mRNA and bin20.fa_assembly.RAST.CDS.1447 | -
GDP:D-mannose-1-phosphate guanylyltransferase | GDP + D-Mannose1-phosphate -> Phosphate + GDP-mannose | cytosol | 2.7.7.22 | bin20.fa_assembly.RAST.CDS.2007 and bin20.fa_assembly.RAST.CDS.1447_mRNA and bin20.fa_assembly.RAST.CDS.1447 | -

Subsystem: Fructose and mannose metabolism